One subsystem of AGORA2 Salmonella enterica subsp enterica serovar Montevideo str CT 02035318, a genome-scale metabolic model of Salmonella enterica subsp enterica serovar Montevideo str CT 02035318, version 2.01: 24 reactions and 32 genes.

1. aldehyde dehydrogenase (aminoacetaldehyde, nad[c]), EC 1.2.1.3
   Aminoacetaldehyde + H2O + NAD+ ⇌ Glycine + 2 H+ + NADH  (cytosol)
   Genes: SEEM5318_RS14115

2. 2-Oxogluterate synthase, EC 1.2.4.2, 1.8.1.4, 2.3.1.61
   CO2 + NADH + Succinyl-CoA → 2-Oxoglutarate + CoA + NAD+  (cytosol)
   Genes: SEEM5318_RS19090 or SEEM5318_RS19095

3. alcohol dehydrogenase (glycerol), EC 1.1.1.1
   D-Glyceraldehyde + H+ + NADH ⇌ Glycerol + NAD+  (cytosol)
   Genes: SEEM5318_RS16465 or SEEM5318_RS15505 or SEEM5318_RS16645 or SEEM5318_RS18465

4. Lactaldehyde Dehydrogenase, EC 1.2.1.22
   H2O + (S)-lactaldehyde + NAD+ → 2 H+ + L-lactate + NADH  (cytosol)
   Genes: SEEM5318_RS08475 or SEEM5318_RS09740

5. L-Lactate dehydrogenase, irreversible
   2 Ferricytochrome c + L-lactate → 2 Ferrocytochrome C + 2 H+ + Pyruvate  (cytosol)
   Genes: SEEM5318_RS08545

6. D-Lactate Dehydrogenase, EC 1.1.1.28
   D-lactate + NAD+ ⇌ H+ + NADH + Pyruvate  (cytosol)
   Genes: SEEM5318_RS16065 or SEEM5318_RS20000

7. pyruvate formate lyase, EC 2.3.1.54
   CoA + Pyruvate → Acetyl-CoA + Formate  (cytosol)
   Genes: (SEEM5318_RS05130 or SEEM5318_RS13515 or SEEM5318_RS11230) or (SEEM5318_RS05125 or SEEM5318_RS11220)

8. acetaldehyde dehydrogenase (acetylating), EC 1.2.1.10
   Acetaldehyde + CoA + NAD+ ⇌ Acetyl-CoA + H+ + NADH  (cytosol)
   Genes: SEEM5318_RS07315 or SEEM5318_RS15505

9. Acetyl-CoA:carbon-dioxide ligase (ADP-forming), EC 6.4.1.2
   Acetyl-CoA + Carboxybiotin-carboxyl-carrier protein → Holocarboxylase (biotin covalent bound to Lys residue of apoC) + Malonyl-CoA  (cytosol)
   Genes: SEEM5318_RS21030 and SEEM5318_RS10875

10. Pyruvate-flavodoxin oxidoreductase (EC 1.2.7.-), EC 1.2.7.1
   Acetyl-CoA + CO2 + Reduced ferredoxin ⇌ CoA + Oxidized ferredoxin + H+ + Pyruvate  (cytosol)
   Genes: SEEM5318_RS16045

11. pyruvate oxidase, EC 1.2.2.2
   H2O + Pyruvate + Ubiquinone-8 → Acetate + CO2 + Ubiquinol-8  (cytosol)
   Genes: SEEM5318_RS04855

12. acetate kinase, EC 2.7.2.1
   Acetate + ATP ⇌ Acetyl phosphate + ADP  (cytosol)
   Genes: SEEM5318_RS13510 or SEEM5318_RS20880

13. acylphosphatase (2), EC 3.6.1.7
   Acetyl phosphate + H2O → Acetate + H+ + phosphate  (cytosol)
   Genes: SEEM5318_RS11505

14. phosphotransacetylase, EC 2.3.1.8
   Acetyl-CoA + phosphate ⇌ Acetyl phosphate + CoA  (cytosol)
   Genes: SEEM5318_RS20885

15. pyruvate decarboxylase, EC 4.1.1.1
   H+ + Pyruvate → Acetaldehyde + CO2  (cytosol)
   Genes: SEEM5318_RS21605

16. L-Lactate dehydrogenase (ubiquinone), EC 1.1.2.3
   L-lactate + Ubiquinone-8 → Pyruvate + Ubiquinol-8  (cytosol)
   Genes: SEEM5318_RS08545

17. L-Lactate dehydrogenase (menaquinone), EC 1.1.2.3
   L-lactate + Menaquinone 8 → Menaquinol 8 + Pyruvate  (cytosol)
   Genes: SEEM5318_RS08545

18. Malic Enzyme (NADP), EC 1.1.1.40
   L-malate + NADP+ → CO2 + NADPH + Pyruvate  (cytosol)
   Genes: SEEM5318_RS07355

19. Methylglyoxal Synthase, EC 4.2.3.3
   Dihydroxyacetone phosphate → methylglyoxal + phosphate  (cytosol)
   Genes: SEEM5318_RS11470

20. Lactoylglutathione Lyase, EC 4.4.1.5
   Reduced glutathione + methylglyoxal → (R)-S-lactoylglutathionate(1-)  (cytosol)
   Genes: SEEM5318_RS13375

21. Hydroxyacylglutathione Hydrolase, EC 3.1.2.6
   H2O + (R)-S-lactoylglutathionate(1-) → Reduced glutathione + H+ + D-lactate  (cytosol)
   Genes: SEEM5318_RS01775

22. D-Lactate dehydrogenase irreversible, EC 1.1.2.4, 1.1.2.5
   2 Ferricytochrome c + D-lactate → 2 Ferrocytochrome C + 2 H+ + Pyruvate  (cytosol)
   Genes: SEEM5318_RS20000 or SEEM5318_RS16065

23. D-lactate dehydrogenase, EC 1.1.2.4
   D-lactate + Ubiquinone-8 → Pyruvate + Ubiquinol-8  (cytosol)
   Genes: SEEM5318_RS20000 or SEEM5318_RS16065

24. phosphoenolpyruvate carboxylase, reversible, EC 4.1.1.31
   H+ + Oxaloacetate + phosphate ⇌ CO2 + H2O + Phosphoenolpyruvate  (cytosol)
   Genes: SEEM5318_RS09405

Subsystem: Pyruvate metabolism